KBase model GCF_000317695.1: Phenylalanine, tyrosine and tryptophan biosynthesis
Organism: Anabaena cylindrica PCC 7122
19 reactions and 23 genes.
The model file names no subsystems; reactions are grouped by the subsystem or pathway that their identifiers have in BiGG, VMH, KEGG or MetaCyc, so a group may be only a fragment of its pathway.

- NADP + Pretyrosine → NADPH + CO2 + L-Tyrosine in the cytosol. L-arogenate:NADP+ oxidoreductase (EC 1.3.1.78, 1.3.1.79), encoded by ANACY_RS23650.
- ATP + Shikimate ⇌ ADP + H+ + 3-phosphoshikimate in the cytosol. ATP:shikimate 3-phosphotransferase (EC 2.7.1.71), encoded by ANACY_RS14620.
- Phosphoenolpyruvate + 3-phosphoshikimate ⇌ Phosphate + 5-O--1-Carboxyvinyl-3-phosphoshikimate in the cytosol. Phosphoenolpyruvate:3-phosphoshikimate 5-O-(1-carboxyvinyl)-transferase (EC 2.5.1.19), encoded by ANACY_RS27630.
- 5-O--1-Carboxyvinyl-3-phosphoshikimate → Phosphate + Chorismate in the cytosol. 5-O-(1-Carboxyvinyl)-3-phosphoshikimate phosphate-lyase (chorismate-forming) (EC 4.2.3.5), encoded by ANACY_RS25010.
- L-Glutamine + Chorismate → Pyruvate + L-Glutamate + H+ + Anthranilate in the cytosol. Chorismate pyruvate-lyase (amino-accepting) (EC 4.1.3.27), encoded by ANACY_RS19750 and ANACY_RS23070 and ANACY_RS26885.
- Anthranilate + PRPP → PPi + H+ + N-5-phosphoribosyl-anthranilate in the cytosol. N-(5-Phospho-D-ribosyl)anthranilate:pyrophosphate phosphoribosyl-transferase (EC 2.4.2.18), encoded by ANACY_RS08935.
- N-5-phosphoribosyl-anthranilate ⇌ 1-(2-carboxyphenylamino)-1-deoxyribulose 5-phosphate in the cytosol. N-(5-Phospho-beta-D-ribosyl)anthranilate ketol-isomerase (EC 5.3.1.24), encoded by ANACY_RS27485 and ANACY_RS16855.
- H+ + 1-(2-carboxyphenylamino)-1-deoxyribulose 5-phosphate → H2O + CO2 + Indoleglycerol phosphate in the cytosol. 1-(2-Carboxyphenylamino)-1-deoxy-D-ribulose-5-phosphate carboxy-lyase(cyclizing) (EC 4.1.1.48), encoded by ANACY_RS17770 and ANACY_RS03165.
- Indoleglycerol phosphate ⇌ Glyceraldehyde3-phosphate + indol in the cytosol. (1S,2R)-1-C-(indol-3-yl)glycerol 3-phosphate D-glyceraldehyde-3-phosphate-lyase (EC 4.1.2.8, 4.2.1.20), encoded by ANACY_RS01625 and ANACY_RS20485.
- L-Serine + indol → H2O + L-Tryptophan in the cytosol. L-serine hydro-lyase (adding indole; L-tryptophan-forming) (EC 4.2.1.122, 4.2.1.20), encoded by ANACY_RS01625 and ANACY_RS20485.
- Chorismate → Prephenate in the cytosol. Chorismate pyruvatemutase (EC 5.4.99.5), encoded by ANACY_RS24285.
- H+ + Prephenate → H2O + CO2 + Phenylpyruvate in the cytosol. prephenate hydro-lyase (decarboxylating; phenylpyruvate-forming) (EC 4.2.1.51, 4.2.1.91), encoded by ANACY_RS12305.
- NAD + Prephenate → NADH + CO2 + p-hydroxyphenylpyruvate in the cytosol. Prephenate:NAD+ oxidoreductase(decarboxylating) (EC 1.3.1.12), no gene assigned.
- NH3 + Chorismate → H2O + Pyruvate + H+ + Anthranilate in the cytosol. chorismate pyruvate-lyase (amino-accepting; anthranilate-forming) (EC 4.1.3.27), encoded by ANACY_RS19750 and ANACY_RS26885 and ANACY_RS23070.
- NADP + Shikimate ⇌ NADPH + H+ + 3-Dehydroshikimate in the cytosol. Shikimate:NADP+ 3-oxidoreductase (EC 1.1.1.25, 1.1.1.282), encoded by ANACY_RS24770.
- H2O + Phosphoenolpyruvate + D-Erythrose4-phosphate → Phosphate + DAHP in the cytosol. Phosphoenolpyruvate:D-erythrose-4-phosphate C-(1-carboxyvinyl)transferase (phosphate hydrolysing, 2-carboxy-2-oxoethyl-forming) (EC 2.5.1.54, 4.1.2.15), encoded by ANACY_RS30455 and ANACY_RS06435 and ANACY_RS23670 and ANACY_RS21405.
- DAHP → Phosphate + 5-Dehydroquinate in the cytosol. 2-Dehydro-3-deoxy-D-arabino-heptonate 7-phosphate phosphate-lyase (cyclyzing) (EC 4.2.3.4), encoded by ANACY_RS16650.
- 5-Dehydroquinate → H2O + 3-Dehydroshikimate in the cytosol. 3-Dehydroquinate hydro-lyase (EC 4.2.1.10), encoded by ANACY_RS23740.
- NAD + Pretyrosine → NADH + CO2 + L-Tyrosine in the cytosol. L-arogenate:NAD+ oxidoreductase (EC 1.3.1.43, 1.3.1.79), encoded by ANACY_RS23650.

Genes: ANACY_RS01625, ANACY_RS20485, ANACY_RS23650, ANACY_RS14620, ANACY_RS16650, ANACY_RS19750, ANACY_RS23070, ANACY_RS26885, ANACY_RS24285, ANACY_RS24770, ANACY_RS12305, ANACY_RS25010, ANACY_RS27485, ANACY_RS16855, ANACY_RS08935, ANACY_RS27630, ANACY_RS23740, ANACY_RS30455, ANACY_RS06435, ANACY_RS23670, ANACY_RS21405, ANACY_RS17770, ANACY_RS03165